One subsystem of Model Exported from COBRA Toolbox (emilpaulitz/PCM), a genome-scale metabolic model of an organism or community that the file does not name: 16 reactions and 12 genes.

- 0.1 aATP + 0.9 ATP + 0.1 H+ + L-ASPARTATE -> 0.8 ADP + L-BETA-ASPARTYL-P + 0.2 aADP in the dark_Plastid. ASPARTATEKIN-RXN:Aspartate kinase (EC 2.7.2.4), encoded by COBRAProtein476 or COBRAProtein893 or COBRAProtein477 or COBRAProtein478 or COBRAProtein475.
- H+ + L-BETA-ASPARTYL-P + NADPH -> NADP + Pi + L-ASPARTATE-SEMIALDEHYDE in the dark_Plastid. ASPARTATE-SEMIALDEHYDE-DEHYDROGENASE-RXN:Aspartate-semialdehyde dehydrogenase (EC 1.2.1.11), encoded by COBRAProtein751.
- Pyruvate + L-ASPARTATE-SEMIALDEHYDE -> H+ + 2 H2O + 2-3-DIHYDRODIPICOLINATE in the dark_Plastid. DIHYDRODIPICSYN-RXN:dihydrodipicolinate synthase (EC 4.2.1.52), encoded by COBRAProtein513 or COBRAProtein512.
- H+ + NADH + 2-3-DIHYDRODIPICOLINATE -> NAD + DELTA1-PIPERIDEINE-2-6-DICARBOXYLATE in the dark_Plastid. DIHYDROPICRED-RXN:Dihydrodipicolinate reductase (EC 1.3.1.26), encoded by COBRAProtein181 or COBRAProtein180.
- L-Glutamate + H+ + H2O + DELTA1-PIPERIDEINE-2-6-DICARBOXYLATE -> LL-DIAMINOPIMELATE + 2-KETOGLUTARATE in the dark_Plastid. RXN-7737:NIL, no gene assigned.
- LL-DIAMINOPIMELATE -> MESO-DIAMINOPIMELATE in the dark_Plastid. DIAMINOPIMEPIM-RXN:Diaminopimelate epimerase (EC 5.1.1.7), encoded by COBRAProtein1023.
- MESO-DIAMINOPIMELATE + H+ -> L-Lysine + CARBON-DIOXIDE in the dark_Plastid. DIAMINOPIMDECARB-RXN:Diaminopimelate decarboxylase (EC 4.1.1.20), encoded by COBRAProtein958.
- H+ + NADPH + 2-3-DIHYDRODIPICOLINATE -> NADP + DELTA1-PIPERIDEINE-2-6-DICARBOXYLATE in the dark_Plastid. DIHYDROPICRED-RXN:Dihydrodipicolinate reductase (EC 1.3.1.26), encoded by COBRAProtein181 or COBRAProtein180.
- 0.1 aATP + 0.9 ATP + 0.1 H+ + L-ASPARTATE -> 0.8 ADP + L-BETA-ASPARTYL-P + 0.2 aADP in the light_Plastid. ASPARTATEKIN-RXN:Aspartate kinase (EC 2.7.2.4), encoded by COBRAProtein476 or COBRAProtein893 or COBRAProtein477 or COBRAProtein478 or COBRAProtein475.
- H+ + L-BETA-ASPARTYL-P + NADPH -> NADP + Pi + L-ASPARTATE-SEMIALDEHYDE in the light_Plastid. ASPARTATE-SEMIALDEHYDE-DEHYDROGENASE-RXN:Aspartate-semialdehyde dehydrogenase (EC 1.2.1.11), encoded by COBRAProtein751.
- Pyruvate + L-ASPARTATE-SEMIALDEHYDE -> H+ + 2 H2O + 2-3-DIHYDRODIPICOLINATE in the light_Plastid. DIHYDRODIPICSYN-RXN:dihydrodipicolinate synthase (EC 4.2.1.52), encoded by COBRAProtein513 or COBRAProtein512.
- H+ + NADH + 2-3-DIHYDRODIPICOLINATE -> NAD + DELTA1-PIPERIDEINE-2-6-DICARBOXYLATE in the light_Plastid. DIHYDROPICRED-RXN:Dihydrodipicolinate reductase (EC 1.3.1.26), encoded by COBRAProtein181 or COBRAProtein180.
- L-Glutamate + H+ + H2O + DELTA1-PIPERIDEINE-2-6-DICARBOXYLATE -> LL-DIAMINOPIMELATE + 2-KETOGLUTARATE in the light_Plastid. RXN-7737:NIL, no gene assigned.
- LL-DIAMINOPIMELATE -> MESO-DIAMINOPIMELATE in the light_Plastid. DIAMINOPIMEPIM-RXN:Diaminopimelate epimerase (EC 5.1.1.7), encoded by COBRAProtein1023.
- MESO-DIAMINOPIMELATE + H+ -> L-Lysine + CARBON-DIOXIDE in the light_Plastid. DIAMINOPIMDECARB-RXN:Diaminopimelate decarboxylase (EC 4.1.1.20), encoded by COBRAProtein958.
- H+ + NADPH + 2-3-DIHYDRODIPICOLINATE -> NADP + DELTA1-PIPERIDEINE-2-6-DICARBOXYLATE in the light_Plastid. DIHYDROPICRED-RXN:Dihydrodipicolinate reductase (EC 1.3.1.26), encoded by COBRAProtein181 or COBRAProtein180.

Subsystem: lysine biosynthesis VI